AGORA2 Streptococcus mutans 4SM1: Nucleotide salvage pathway
Organism: Streptococcus mutans 4SM1
4 reactions and 8 genes.

- Adenine + 5-Phospho-alpha-D-ribose 1-diphosphate → AMP + Diphosphate in the cytosol. Adenine Phosphoribosyltransferase (EC 2.4.2.7, 2.4.2.8), encoded by SMU22_RS04985 or WP_002266213.1. Rhea 16612; KEGG R00190; MetaNetX MNXR95482.
- Guanine + 5-Phospho-alpha-D-ribose 1-diphosphate → GMP + Diphosphate in the cytosol. Guanine Phosphoribosyltransferase (EC 2.4.2.22, 2.4.2.7, 2.4.2.8), encoded by hpt [WP_002262637.1] or SMU22_RS03050. Rhea 25427; KEGG R01229; MetaNetX MNXR100409.
- Hypoxanthine + 5-Phospho-alpha-D-ribose 1-diphosphate → IMP + Diphosphate in the cytosol. Hypoxanthine Phosphoribosyltransferase (Hypoxanthine) (EC 2.4.2.8), encoded by hpt [WP_002262637.1] or SMU22_RS03050. Rhea 17976; KEGG R01132; MetaNetX MNXR100752.
- 5-Phospho-alpha-D-ribose 1-diphosphate + uracil → Diphosphate + UMP in the cytosol. uracil phosphoribosyltransferase (EC 2.4.2.9), encoded by SMU22_RS03830 and (SMU22_RS08600 or SMU22_RS03830 or WP_002266834.1 or WP_002263708.1). KEGG R00966; MetaNetX MNXR105142.

Genes: SMU22_RS04985, WP_002266213.1, hpt, SMU22_RS03050, SMU22_RS03830, SMU22_RS08600, WP_002266834.1, WP_002263708.1